2-Oxocarboxylic acid metabolism - Hafnia paralvei
KEGG pathway hpar01210
Organism: Hafnia paralvei (Prokaryotes > Bacteria > Enterobacteria > Hafnia)
The steps and any description are KEGG's general ones. This genome's genes are matched to them by orthology.
Only part of this genome's gene assignments is listed here.
Class: Pathway map

[Valine/isoleucine biosynthesis, pyruvate => valine / 2-oxobutanoate => isoleucine (module M00019, complete in this genome)]
1) Pyruvate => (S)-2-Acetolactate. (S)-2-Acetolactate + CO2 <=> 2 Pyruvate (R00226, EC 2.2.1.6). Catalysed by acetolactate synthase I/II/III large subunit: AL518_01160, AL518_03985, AL518_08420; acetolactate synthase I/III small subunit: AL518_08425; acetolactate synthase II small subunit: AL518_03980.
2) (S)-2-Acetolactate <=> 3-Hydroxy-3-methyl-2-oxobutanoic acid (R05071, EC 1.1.1.86). Catalysed by ketol-acid reductoisomerase: AL518_03955.
3) 3-Hydroxy-3-methyl-2-oxobutanoic acid => (R)-2,3-Dihydroxy-3-methylbutanoate. (R)-2,3-Dihydroxy-3-methylbutanoate + NADP+ <=> 3-Hydroxy-3-methyl-2-oxobutanoic acid + NADPH + H+ (R04440, EC 1.1.1.86). Catalysed by ketol-acid reductoisomerase: AL518_03955.
Alternative to steps 2-3: (S)-2-Acetolactate => (R)-2,3-Dihydroxy-3-methylbutanoate. (R)-2,3-Dihydroxy-3-methylbutanoate + NADP+ <=> (S)-2-Acetolactate + NADPH + H+ (R04439, EC 1.1.1.86). Catalysed by ketol-acid reductoisomerase: AL518_03955.
4) (R)-2,3-Dihydroxy-3-methylbutanoate => 3-Methyl-2-oxobutanoic acid. (R)-2,3-Dihydroxy-3-methylbutanoate <=> 3-Methyl-2-oxobutanoic acid + H2O (R04441, EC 4.2.1.9). Catalysed by dihydroxy-acid dehydratase: AL518_03970, ilvD (AL518_06715).
5) 3-Methyl-2-oxobutanoic acid <=> L-Valine. L-Valine + 2-Oxoglutarate <=> 3-Methyl-2-oxobutanoic acid + L-Glutamate (R01214, EC 2.6.1.42). Catalysed by branched-chain amino acid aminotransferase: AL518_03975.
6) New starting compound: 2-Oxobutanoate => (S)-2-Aceto-2-hydroxybutanoate. Pyruvate + 2-Oxobutanoate <=> (S)-2-Aceto-2-hydroxybutanoate + CO2 (R08648, EC 2.2.1.6). Catalysed by acetolactate synthase I/II/III large subunit: AL518_01160, AL518_03985, AL518_08420; acetolactate synthase I/III small subunit: AL518_08425; acetolactate synthase II small subunit: AL518_03980.
7) (S)-2-Aceto-2-hydroxybutanoate <=> (R)-3-Hydroxy-3-methyl-2-oxopentanoate (R05069, EC 1.1.1.86). Catalysed by ketol-acid reductoisomerase: AL518_03955.
8) (R)-3-Hydroxy-3-methyl-2-oxopentanoate => (R)-2,3-Dihydroxy-3-methylpentanoate. (R)-2,3-Dihydroxy-3-methylpentanoate + NADP+ <=> (R)-3-Hydroxy-3-methyl-2-oxopentanoate + NADPH + H+ (R05068, EC 1.1.1.86). Catalysed by ketol-acid reductoisomerase: AL518_03955.
9) (R)-2,3-Dihydroxy-3-methylpentanoate => (S)-3-Methyl-2-oxopentanoic acid. (R)-2,3-Dihydroxy-3-methylpentanoate <=> (S)-3-Methyl-2-oxopentanoic acid + H2O (R05070, EC 4.2.1.9). Catalysed by dihydroxy-acid dehydratase: AL518_03970, ilvD.
10) (S)-3-Methyl-2-oxopentanoic acid <=> L-Isoleucine. L-Isoleucine + 2-Oxoglutarate <=> (S)-3-Methyl-2-oxopentanoic acid + L-Glutamate (R02199, EC 2.6.1.42). Catalysed by branched-chain amino acid aminotransferase: AL518_03975.

[Citrate cycle, first carbon oxidation, oxaloacetate => 2-oxoglutarate (module M00010, complete in this genome)]
1) Oxaloacetate + Acetyl-CoA => Citrate. Citrate + CoA <=> Acetyl-CoA + H2O + Oxaloacetate (R00351, EC 2.3.3.1). Catalysed by citrate synthase: gltA (AL518_18840).
2) Citrate => Isocitrate. Citrate <=> cis-Aconitate + H2O (R01325, EC 4.2.1.3). Catalysed by aconitate hydratase: acnA (AL518_15425); aconitate hydratase 2 / 2-methylisocitrate dehydratase: acnB (AL518_08625). Then: Isocitrate <=> cis-Aconitate + H2O (R01900, EC 4.2.1.3). Catalysed by aconitate hydratase: acnA; aconitate hydratase 2 / 2-methylisocitrate dehydratase: acnB. Alternatively: Citrate <=> Isocitrate (R01324, EC 4.2.1.3). Catalysed by aconitate hydratase: acnA; aconitate hydratase 2 / 2-methylisocitrate dehydratase: acnB.
3) Isocitrate => 2-Oxoglutarate. Isocitrate + NADP+ <=> Oxalosuccinate + NADPH + H+ (R01899, EC 1.1.1.42). Catalysed by isocitrate dehydrogenase: AL518_15625. Then: Oxalosuccinate <=> 2-Oxoglutarate + CO2 (R00268, EC 1.1.1.42). Catalysed by isocitrate dehydrogenase: AL518_15625. Alternatively: Isocitrate + NADP+ <=> 2-Oxoglutarate + CO2 + NADPH + H+ (R00267, EC 1.1.1.42). Catalysed by isocitrate dehydrogenase: AL518_15625.

[Ornithine biosynthesis, glutamate => ornithine (module M00028, complete in this genome)]
1) L-Glutamate => N-Acetyl-L-glutamate. Acetyl-CoA + L-Glutamate <=> CoA + N-Acetyl-L-glutamate (R00259, EC 2.3.1.1). Catalysed by amino-acid N-acetyltransferase: AL518_08825.
2) N-Acetyl-L-glutamate => N-Acetyl-L-glutamate 5-phosphate. ATP + N-Acetyl-L-glutamate <=> ADP + N-Acetyl-L-glutamate 5-phosphate (R02649, EC 2.7.2.8). Catalysed by acetylglutamate kinase: argB (AL518_04100).
3) N-Acetyl-L-glutamate 5-phosphate => N-Acetyl-L-glutamate 5-semialdehyde. N-Acetyl-L-glutamate 5-semialdehyde + Orthophosphate + NADP+ <=> N-Acetyl-L-glutamate 5-phosphate + NADPH + H+ (R03443, EC 1.2.1.38). Catalysed by N-acetyl-gamma-glutamyl-phosphate reductase: AL518_04105.
4) N-Acetyl-L-glutamate 5-semialdehyde => N-Acetylornithine. N-Acetylornithine + 2-Oxoglutarate <=> N-Acetyl-L-glutamate 5-semialdehyde + L-Glutamate (R02283, EC 2.6.1.11). Catalysed by acetylornithine/N-succinyldiaminopimelate aminotransferase: AL518_06090.
5) N-Acetylornithine => L-Ornithine. N-Acetylornithine + H2O <=> Acetate + L-Ornithine (R00669, EC 3.5.1.16). Catalysed by acetylornithine deacetylase: AL518_04110.

[Leucine biosynthesis, 2-oxoisovalerate => 2-oxoisocaproate (module M00432, complete in this genome)]
1) 3-Methyl-2-oxobutanoic acid + Acetyl-CoA => alpha-Isopropylmalate. alpha-Isopropylmalate + CoA <=> Acetyl-CoA + 3-Methyl-2-oxobutanoic acid + H2O (R01213, EC 2.3.3.13). Catalysed by 2-isopropylmalate synthase: AL518_08405.
2) alpha-Isopropylmalate => (2R,3S)-3-Isopropylmalate. alpha-Isopropylmalate <=> 2-Isopropylmaleate + H2O (R03968, EC 4.2.1.33). Catalysed by 3-isopropylmalate/(R)-2-methylmalate dehydratase large subunit: leuC (AL518_08395); 3-isopropylmalate/(R)-2-methylmalate dehydratase small subunit: leuD (AL518_08390). Then: (2R,3S)-3-Isopropylmalate <=> 2-Isopropylmaleate + H2O (R04001, EC 4.2.1.33). Catalysed by 3-isopropylmalate/(R)-2-methylmalate dehydratase large subunit: leuC; 3-isopropylmalate/(R)-2-methylmalate dehydratase small subunit: leuD.
3) (2R,3S)-3-Isopropylmalate => 4-Methyl-2-oxopentanoate. (2R,3S)-3-Isopropylmalate + NAD+ <=> (2S)-2-Isopropyl-3-oxosuccinate + NADH + H+ (R04426, EC 1.1.1.85). Catalysed by 3-isopropylmalate dehydrogenase: leuB (AL518_08400). Then: 4-Methyl-2-oxopentanoate + CO2 <=> (2S)-2-Isopropyl-3-oxosuccinate (R01652). Non-enzymatic.

[Pyruvate oxidation, pyruvate => acetyl-CoA (module M00307, complete in this genome)]
1) Pyruvate + Thiamin diphosphate => 2-(alpha-Hydroxyethyl)thiamine diphosphate. Pyruvate + Thiamin diphosphate <=> 2-(alpha-Hydroxyethyl)thiamine diphosphate + CO2 (R00014, EC 1.2.4.1, 2.2.1.6). Catalysed by pyruvate dehydrogenase E1 component: aceE (AL518_08605); acetolactate synthase I/II/III large subunit: AL518_01160, AL518_03985, AL518_08420; acetolactate synthase I/III small subunit: AL518_08425; acetolactate synthase II small subunit: AL518_03980.
2) 2-(alpha-Hydroxyethyl)thiamine diphosphate + Enzyme N6-(lipoyl)lysine <=> [Dihydrolipoyllysine-residue acetyltransferase] S-acetyldihydrolipoyllysine + Thiamin diphosphate (R03270, EC 1.2.4.1). Catalysed by pyruvate dehydrogenase E1 component: aceE.
3) [Dihydrolipoyllysine-residue acetyltransferase] S-acetyldihydrolipoyllysine => Acetyl-CoA + Enzyme N6-(dihydrolipoyl)lysine. Acetyl-CoA + Enzyme N6-(dihydrolipoyl)lysine <=> CoA + [Dihydrolipoyllysine-residue acetyltransferase] S-acetyldihydrolipoyllysine (R02569, EC 2.3.1.12). Catalysed by pyruvate dehydrogenase E2 component (dihydrolipoyllysine-residue acetyltransferase): aceF (AL518_08610).
Alternative to steps 1-3: Pyruvate => Acetyl-CoA. Pyruvate + CoA + NAD+ <=> Acetyl-CoA + CO2 + NADH + H+ (R00209, EC 1.2.1.104). Catalysed by pyruvate dehydrogenase E1 component: aceE; dihydrolipoyl dehydrogenase: AL518_04085, lpdA (AL518_08615); pyruvate dehydrogenase E2 component (dihydrolipoyllysine-residue acetyltransferase): aceF. Alternatively: 2 Reduced ferredoxin + Acetyl-CoA + CO2 + 2 H+ <=> 2 Oxidized ferredoxin + Pyruvate + CoA (R01196, EC 1.2.7.1). Catalysed by pyruvate-ferredoxin/flavodoxin oxidoreductase: nifJ (AL518_14995). Alternatively: Pyruvate + CoA + Oxidized flavodoxin <=> Acetyl-CoA + CO2 + Reduced flavodoxin (R10866, EC 1.2.8.1). Catalysed by pyruvate-ferredoxin/flavodoxin oxidoreductase: nifJ.
4) Enzyme N6-(dihydrolipoyl)lysine => Enzyme N6-(lipoyl)lysine. Enzyme N6-(dihydrolipoyl)lysine + NAD+ <=> Enzyme N6-(lipoyl)lysine + NADH + H+ (R07618, EC 1.8.1.4). Catalysed by dihydrolipoyl dehydrogenase: AL518_04085, lpdA.

[Ectoine biosynthesis, aspartate => ectoine (module M00033, partly present)]
1) L-Aspartate => 4-Phospho-L-aspartate. ATP + L-Aspartate <=> ADP + 4-Phospho-L-aspartate (R00480, EC 2.7.2.4). Catalysed by aspartate kinase: AL518_03085.
2) 4-Phospho-L-aspartate => L-Aspartate 4-semialdehyde. L-Aspartate 4-semialdehyde + Orthophosphate + NADP+ <=> 4-Phospho-L-aspartate + NADPH + H+ (R02291, EC 1.2.1.11). Catalysed by aspartate-semialdehyde dehydrogenase: asd (AL518_05815).
3) L-Aspartate 4-semialdehyde => L-2,4-Diaminobutanoate. L-Glutamate + L-Aspartate 4-semialdehyde <=> 2-Oxoglutarate + L-2,4-Diaminobutanoate (R06977, EC 2.6.1.76). Catalysed by diaminobutyrate-2-oxoglutarate transaminase: AL518_01290.
4) L-2,4-Diaminobutanoate => N(gamma)-Acetyldiaminobutyrate. Reaction R06978.
5) N(gamma)-Acetyldiaminobutyrate => Ectoine. Reaction R06979.

[Isoleucine biosynthesis, pyruvate => 2-oxobutanoate (module M00535, partly present)]
1) Pyruvate => (R)-2-Methylmalate. Reaction R07399.
2) (R)-2-Methylmalate => 2-Methylmaleate. (R)-2-Methylmalate <=> 2-Methylmaleate + H2O (R03896, EC 4.2.1.35). Catalysed by 3-isopropylmalate/(R)-2-methylmalate dehydratase large subunit: leuC; 3-isopropylmalate/(R)-2-methylmalate dehydratase small subunit: leuD.
3) 2-Methylmaleate => D-erythro-3-Methylmalate. 2-Methylmaleate + H2O <=> D-erythro-3-Methylmalate (R03898, EC 4.2.1.35). Catalysed by 3-isopropylmalate/(R)-2-methylmalate dehydratase large subunit: leuC; 3-isopropylmalate/(R)-2-methylmalate dehydratase small subunit: leuD.
4) D-erythro-3-Methylmalate => 2-Oxobutanoate. 2-Oxobutanoate + CO2 + NADH + H+ <=> D-erythro-3-Methylmalate + NAD+ (R00994, EC 1.1.1.85). Catalysed by 3-isopropylmalate dehydrogenase: leuB.

[Further reactions]
2-Oxoglutarate <=> L-Glutamate. L-Alanine + 2-Oxoglutarate <=> Pyruvate + L-Glutamate (R00258, EC 2.6.1.2). Catalysed by alanine-synthesizing transaminase: AL518_11470.
Links 2-Oxoglutarate + L-Phenylalanine and L-Glutamate + Phenylpyruvate. L-Phenylalanine + 2-Oxoglutarate <=> Phenylpyruvate + L-Glutamate (R00694, EC 2.6.1.1). Catalysed by aspartate aminotransferase: AL518_17275.
Links 2-Oxoglutarate + L-Tyrosine and L-Glutamate + 3-(4-Hydroxyphenyl)pyruvate. L-Tyrosine + 2-Oxoglutarate <=> 3-(4-Hydroxyphenyl)pyruvate + L-Glutamate (R00734, EC 2.6.1.1). Catalysed by aspartate aminotransferase: AL518_17275.
2-Oxoglutarate => Succinyl-CoA. 2-Oxoglutarate + CoA + NAD+ <=> Succinyl-CoA + CO2 + NADH + H+ (R08549, EC 1.2.1.105). Catalysed by 2-oxoglutarate dehydrogenase E1 component: AL518_18815; dihydrolipoyl dehydrogenase: AL518_04085, lpdA; 2-oxoglutarate dehydrogenase E2 component (dihydrolipoamide succinyltransferase): AL518_18810.
2-Oxoadipate => Glutaryl-CoA. 2-Oxoadipate + CoA + NAD+ <=> Glutaryl-CoA + CO2 + NADH + H+ (R01933, EC 1.2.1.-). Catalysed by dihydrolipoyl dehydrogenase: AL518_04085, lpdA; 2-oxoglutarate dehydrogenase E2 component (dihydrolipoamide succinyltransferase): AL518_18810.
(S)-2-Acetolactate => (R)-Acetoin. (S)-2-Acetolactate <=> (R)-Acetoin + CO2 (R02948, EC 4.1.1.5). Catalysed by acetolactate decarboxylase: budA (AL518_01165).
3-Methyl-2-oxobutanoic acid => 2-Methylpropanoyl-CoA. 3-Methyl-2-oxobutanoic acid + CoA + NAD+ <=> 2-Methylpropanoyl-CoA + CO2 + NADH + H+ (R01210, EC 1.2.1.25). Catalysed by dihydrolipoyl dehydrogenase: AL518_04085, lpdA.
2-Oxobutanoate <=> (S)-2-Aminobutanoate. (S)-2-Aminobutanoate + 2-Oxoglutarate <=> 2-Oxobutanoate + L-Glutamate (R10991, EC 2.6.1.42). Catalysed by branched-chain amino acid aminotransferase: AL518_03975.
(S)-3-Methyl-2-oxopentanoic acid => (S)-2-Methylbutanoyl-CoA. (S)-3-Methyl-2-oxopentanoic acid + CoA + NAD+ <=> (S)-2-Methylbutanoyl-CoA + CO2 + NADH + H+ (R03171, EC 1.2.1.25). Catalysed by dihydrolipoyl dehydrogenase: AL518_04085, lpdA.
Oxaloacetate <=> L-Aspartate. L-Aspartate + 2-Oxoglutarate <=> Oxaloacetate + L-Glutamate (R00355, EC 2.6.1.1). Catalysed by aspartate aminotransferase: AL518_17275.
alpha-Isopropylmalate => (2R,3S)-3-Isopropylmalate. (2R,3S)-3-Isopropylmalate <=> alpha-Isopropylmalate (R10170, EC 4.2.1.33). Catalysed by 3-isopropylmalate/(R)-2-methylmalate dehydratase large subunit: leuC; 3-isopropylmalate/(R)-2-methylmalate dehydratase small subunit: leuD.
(2R,3S)-3-Isopropylmalate => 4-Methyl-2-oxopentanoate. (2R,3S)-3-Isopropylmalate + NAD+ <=> 4-Methyl-2-oxopentanoate + CO2 + NADH + H+ (R10052, EC 1.1.1.85). Catalysed by 3-isopropylmalate dehydrogenase: leuB.
4-Methyl-2-oxopentanoate <=> L-Leucine. L-Leucine + 2-Oxoglutarate <=> 4-Methyl-2-oxopentanoate + L-Glutamate (R01090, EC 2.6.1.42). Catalysed by branched-chain amino acid aminotransferase: AL518_03975.
4-Methyl-2-oxopentanoate => 3-Methylbutanoyl-CoA. 4-Methyl-2-oxopentanoate + CoA + NAD+ <=> 3-Methylbutanoyl-CoA + CO2 + NADH + H+ (R01651, EC 1.2.1.25). Catalysed by dihydrolipoyl dehydrogenase: AL518_04085, lpdA.
2-(2'-Methylthio)ethylmalic acid <=> 3-(2'-Methylthio)ethylmalic acid (R08620, EC 4.2.1.170). Catalysed by 3-isopropylmalate/(R)-2-methylmalate dehydratase large subunit: leuC.
Links 2-Oxo-5-methylthiopentanoic acid and Homomethionine. 2-Oxo-5-methylthiopentanoic acid + L-Amino acid <=> Homomethionine + 2-Oxo acid (R08622, EC 2.6.1.-). Catalysed by branched-chain amino acid aminotransferase: AL518_03975.
2-(3'-Methylthio)propylmalic acid <=> 3-(3'-Methylthio)propylmalic acid (R08624, EC 4.2.1.170). Catalysed by 3-isopropylmalate/(R)-2-methylmalate dehydratase large subunit: leuC.
Links 2-Oxo-6-methylthiohexanoic acid and Dihomomethionine. 2-Oxo-6-methylthiohexanoic acid + L-Amino acid <=> Dihomomethionine + 2-Oxo acid (R08626, EC 2.6.1.-). Catalysed by branched-chain amino acid aminotransferase: AL518_03975.
2-(4'-Methylthio)butylmalic acid <=> 3-(4'-Methylthio)butylmalic acid (R08628, EC 4.2.1.170). Catalysed by 3-isopropylmalate/(R)-2-methylmalate dehydratase large subunit: leuC.
2-(5'-Methylthio)pentylmalic acid <=> 3-(5'-Methylthio)pentylmalic acid (R08634, EC 4.2.1.170). Catalysed by 3-isopropylmalate/(R)-2-methylmalate dehydratase large subunit: leuC.
2-(6'-Methylthio)hexylmalic acid <=> 3-(6'-Methylthio)hexylmalic acid (R08641, EC 4.2.1.170). Catalysed by 3-isopropylmalate/(R)-2-methylmalate dehydratase large subunit: leuC.
2-(7'-Methylthio)heptylmalic acid <=> 3-(7'-Methylthio)heptylmalic acid (R08645, EC 4.2.1.170). Catalysed by 3-isopropylmalate/(R)-2-methylmalate dehydratase large subunit: leuC.

[Modules complete in this genome]
Valine/isoleucine biosynthesis, pyruvate => valine / 2-oxobutanoate => isoleucine (M00019)
Ornithine biosynthesis, glutamate => ornithine (M00028)
Citrate cycle, first carbon oxidation, oxaloacetate => 2-oxoglutarate (M00010)
Citrate cycle, second carbon oxidation, 2-oxoglutarate => oxaloacetate (M00011)
Leucine biosynthesis, 2-oxoisovalerate => 2-oxoisocaproate (M00432)
Pyruvate oxidation, pyruvate => acetyl-CoA (M00307)
